# Cardiolipin Biosynthesis CL(18:1(11Z)/20:4(5Z,8Z,11Z,14Z)/20:4(5Z,8Z,11Z,14Z)/22:1(13Z)) (SMP0099698, PW100721)

Organism: Drosophila melanogaster
Category: Metabolic

## Steps
1. NADH + Dihydroxyacetone phosphate + Hydrogen Ion => NAD + Glycerol 3-phosphate; catalysed by Glycerol-3-phosphate dehydrogenase [NAD(+)], cytoplasmic (Gpdh)
2. Glycerol 3-phosphate + cis-Vaccenoyl-CoA => Coenzyme A + LPA(18:1(11Z)/0:0); catalysed by BcDNA.GH07066 (mino)
3. Arachidonyl-CoA + LPA(18:1(11Z)/0:0) => Coenzyme A + PA(18:1(11Z)/20:4(5Z,8Z,11Z,14Z)); catalysed by 1-acyl-sn-glycerol-3-phosphate acyltransferase (Agpat1)
4. Transport: PA(18:1(11Z)/20:4(5Z,8Z,11Z,14Z)) [Mitochondrial Outer Membrane] => PA(18:1(11Z)/20:4(5Z,8Z,11Z,14Z)) [Mitochondrial Inner Membrane]
5. Cytidine triphosphate + PA(18:1(11Z)/20:4(5Z,8Z,11Z,14Z)) => CDP-DG(18:1(11Z)/20:4(5Z,8Z,11Z,14Z)) + Pyrophosphate; catalysed by Phosphatidate cytidylyltransferase (CdsA-RA); EC 2.7.7.41
6. CDP-DG(18:1(11Z)/20:4(5Z,8Z,11Z,14Z)) + Glycerol 3-phosphate => Cytidine monophosphate + PGP(18:1(11Z)/20:4(5Z,8Z,11Z,14Z)); catalysed by CDP-diacylglycerol--glycerol-3-phosphate 3-phosphatidyltransferase (PL D); EC 2.7.8.5
7. Water + PGP(18:1(11Z)/20:4(5Z,8Z,11Z,14Z)) => PG(18:1(11Z)/20:4(5Z,8Z,11Z,14Z)) + Phosphate; catalysed by Phosphatidylglycerophosphatase and protein-tyrosine phosphatase 1 (PTPMT1)
8. PG(18:1(11Z)/20:4(5Z,8Z,11Z,14Z)) + CDP-DG(20:4(5Z,8Z,11Z,14Z)/22:1(13Z)) => CL(18:1(11Z)/20:4(5Z,8Z,11Z,14Z)/20:4(5Z,8Z,11Z,14Z)/22:1(13Z)) + Cytidine monophosphate; catalysed by Probable cardiolipin synthase (CMP-forming) (CLS)

## Linked pathways
Glycolysis via Dihydroxyacetone phosphate

## Proteins
Phosphatidate cytidylyltransferase (CdsA-RA, B6IDT4); BcDNA.GH07066 (mino, Q9Y137); 1-acyl-sn-glycerol-3-phosphate acyltransferase (Agpat1, Q9VYJ4); Glycerol-3-phosphate dehydrogenase [NAD(+)], cytoplasmic (Gpdh, Q9VML0); CDP-diacylglycerol--glycerol-3-phosphate 3-phosphatidyltransferase (PL D, Q9VE36); Phosphatidylglycerophosphatase and protein-tyrosine phosphatase 1 (PTPMT1, Q9VCI6); Probable cardiolipin synthase (CMP-forming) (CLS, Q9VBN4)

## Metabolites
Arachidonyl-CoA; CDP-DG(18:1(11Z)/20:4(5Z,8Z,11Z,14Z)); CDP-DG(20:4(5Z,8Z,11Z,14Z)/22:1(13Z)); CL(18:1(11Z)/20:4(5Z,8Z,11Z,14Z)/20:4(5Z,8Z,11Z,14Z)/22:1(13Z)); Coenzyme A; Cytidine monophosphate; Cytidine triphosphate; Dihydroxyacetone phosphate; Glycerol 3-phosphate; Hydrogen Ion; LPA(18:1(11Z)/0:0); NAD; NADH; PA(18:1(11Z)/20:4(5Z,8Z,11Z,14Z)); PG(18:1(11Z)/20:4(5Z,8Z,11Z,14Z)); PGP(18:1(11Z)/20:4(5Z,8Z,11Z,14Z)); Phosphate; Pyrophosphate; Water; cis-Vaccenoyl-CoA

## Summary
Cardiolipin (CL) is an important component of the inner mitochondrial membrane where it constitutes about 20% of the total lipid composition. It is essential for the optimal function of numerous enzymes that are involved in mitochondrial energy metabolism (Wikipedia). Cardiolipin biosynthesis occurs mainly in the mitochondria, but there also exists an alternative synthesis route for CDP-diacylglycerol that takes place in the endoplasmic reticulum. This second route may supplement this pathway. All membrane-localized enzymes are coloured dark green in the image. First, dihydroxyacetone phosphate (or glycerone phosphate) from glycolysis is used by the cytosolic enzyme glycerol-3-phosphate dehydrogenase [NAD(+)] to synthesize sn-glycerol 3-phosphate. Second, the mitochondrial outer membrane enzyme glycerol-3-phosphate acyltransferase esterifies an acyl-group to the sn-1 position of sn-glycerol 3-phosphate to form 1-acyl-sn-glycerol 3-phosphate (lysophosphatidic acid or LPA). Third, the enzyme 1-acyl-sn-glycerol-3-phosphate acyltransferase converts LPA into phosphatidic acid (PA or 1,2-diacyl-sn-glycerol 3-phosphate) by esterifying an acyl-group to the sn-2 position of the glycerol backbone. PA is then transferred to the inner mitochondrial membrane to continue cardiolipin synthesis. Fourth, magnesium-dependent phosphatidate cytidylyltransferase catalyzes the conversion of PA into CDP-diacylglycerol. Fifth, CDP-diacylglycerol--glycerol-3-phosphate 3-phosphatidyltransferase synthesizes phosphatidylglycerophosphate (PGP). Sixth, phosphatidylglycerophosphatase and protein-tyrosine phosphatase dephosphorylates PGP to form phosphatidylglycerol (PG). Last, cardiolipin synthase catalyzes the synthesis of cardiolipin by transferring a phosphatidyl group from a second CDP-diacylglycerol to PG. It requires a divalent metal cation cofactor.